Starch and sucrose metabolism - Novosphingobium sp. BL-52-GroH
KEGG pathway novb00500
Organism: Novosphingobium sp. BL-52-GroH (Prokaryotes > Bacteria > Alphaproteobacteria > Novosphingobium)
Projected from a reference pathway through KEGG orthologs, so not all of it need apply to this organism.
Only part of this genome's gene assignments is listed here.
Class: Metabolism > Carbohydrate metabolism

[Trehalose biosynthesis, D-glucose-1P => trehalose (module M00565, complete in this genome)]
1) D-Glucose 1-phosphate => ADP-glucose. ATP + D-Glucose 1-phosphate <=> Diphosphate + ADP-glucose (R00948, EC 2.7.7.27). Catalysed by glucose-1-phosphate adenylyltransferase: glgC (ACFFDA_18120).
2) ADP-glucose => Amylose. ADP-glucose + Amylose <=> ADP + Amylose (R02421, EC 2.4.1.21). Catalysed by starch synthase: glgA (ACFFDA_18115).
3) Amylose => Starch. Reaction R02110.
4) Starch => Maltodextrin. Starch + n H2O <=> (n+1) Maltodextrin (R11261, EC 3.2.1.68). Catalysed by isoamylase: glgX (ACFFDA_06685).
5) Maltodextrin <=> 1-alpha-D-[(1->4)-alpha-D-Glucosyl](n-1)-alpha-D-glucopyranoside (R01824, EC 5.4.99.15). Catalysed by (1->4)-alpha-D-glucan 1-alpha-D-glucosylmutase: treY (ACFFDA_06675).
6) 1-alpha-D-[(1->4)-alpha-D-Glucosyl](n-1)-alpha-D-glucopyranoside => alpha,alpha-Trehalose. 1-alpha-D-[(1->4)-alpha-D-Glucosyl](n-1)-alpha-D-glucopyranoside + H2O <=> alpha,alpha-Trehalose + Maltodextrin (R11256, EC 3.2.1.141). Catalysed by maltooligosyltrehalose trehalohydrolase: treZ (ACFFDA_06680).

[Further reactions]
* D-Glucose 1-phosphate => UDP-glucose. UTP + D-Glucose 1-phosphate <=> Diphosphate + UDP-glucose (R00289, EC 2.7.7.9). Catalysed by UTP--glucose-1-phosphate uridylyltransferase: ACFFDA_22255.
* Starch => D-Glucose 1-phosphate. Starch + Orthophosphate <=> Amylose + D-Glucose 1-phosphate (R02111, EC 2.4.1.1). Catalysed by glycogen phosphorylase: ACFFDA_18130; 4-alpha-glucanotransferase: malQ (ACFFDA_29440); glycogen debranching enzyme: glgX (ACFFDA_18110).
* D-Glucose 6-phosphate <=> D-Fructose 6-phosphate (R00771, EC 5.3.1.9). Catalysed by glucose-6-phosphate isomerase: pgi (ACFFDA_29615).
* alpha,alpha'-Trehalose 6-phosphate => alpha,alpha-Trehalose. alpha,alpha'-Trehalose 6-phosphate + H2O <=> alpha,alpha-Trehalose + Orthophosphate (R02778, EC 3.1.3.12). Catalysed by trehalose 6-phosphate phosphatase: otsB (ACFFDA_19450).
* Maltose => D-Glucose. Maltose + H2O <=> 2 D-Glucose (R00028, EC 3.2.1.20). Catalysed by alpha-glucosidase: ACFFDA_12810.
* Maltose => D-Glucose + Amylose. Amylose + n D-Glucose <=> n Maltose (R05196, EC 2.4.1.25). Catalysed by 4-alpha-glucanotransferase: malQ.
* Sucrose => D-Glucose + D-Fructose. Sucrose + H2O <=> D-Fructose + D-Glucose (R00801, EC 3.2.1.20). Catalysed by alpha-glucosidase: ACFFDA_12810.
* UDP-glucose => Cellulose. UDP-glucose + Cellulose <=> UDP + Cellulose (R02889, EC 2.4.1.12). Catalysed by cellulose synthase (UDP-forming): bcsA (ACFFDA_23230).

[Modules complete in this genome]
* Trehalose biosynthesis, D-glucose-1P => trehalose (M00565)
* Glycogen degradation, glycogen => glucose-6P (M00855)
* Glycogen biosynthesis, glucose-1P => glycogen/starch (M00854)
